Cardiolipin Biosynthesis CL(16:0/16:1(9Z)/18:2(9Z,12Z)/20:4(5Z,8Z,11Z,14Z)) (SMP0098361, PW099384)

Organism: Drosophila melanogaster
Category: Metabolic

Reactions:
1. NADH + Dihydroxyacetone phosphate + Hydrogen Ion => NAD + Glycerol 3-phosphate; enzyme: Glycerol-3-phosphate dehydrogenase [NAD(+)], cytoplasmic (Gpdh)
2. Palmityl-CoA + Glycerol 3-phosphate => Coenzyme A + LPA(16:0/0:0); enzyme: BcDNA.GH07066 (mino)
3. LPA(16:0/0:0) + Palmitoleyl-CoA => Coenzyme A + PA(16:0/16:1(9Z)); enzyme: 1-acyl-sn-glycerol-3-phosphate acyltransferase (Agpat1)
4. Transport: PA(16:0/16:1(9Z)) [Mitochondrial Outer Membrane] => PA(16:0/16:1(9Z)) [Mitochondrial Inner Membrane]
5. Cytidine triphosphate + PA(16:0/16:1(9Z)) => CDP-DG(16:0/16:1(9Z)) + Pyrophosphate; enzyme: Phosphatidate cytidylyltransferase (CdsA-RA); EC 2.7.7.41
6. CDP-DG(16:0/16:1(9Z)) + Glycerol 3-phosphate => PGP(16:0/16:1(9Z)) + Cytidine monophosphate; enzyme: CDP-diacylglycerol--glycerol-3-phosphate 3-phosphatidyltransferase (PL D); EC 2.7.8.5
7. PGP(16:0/16:1(9Z)) + Water => PG(16:0/16:1(9Z)) + Phosphate; enzyme: Phosphatidylglycerophosphatase and protein-tyrosine phosphatase 1 (PTPMT1)
8. PG(16:0/16:1(9Z)) + CDP-DG(18:2(9Z,12Z)/20:4(5Z,8Z,11Z,14Z)) => Cytidine monophosphate + CL(16:0/16:1(9Z)/18:2(9Z,12Z)/20:4(5Z,8Z,11Z,14Z)); enzyme: Probable cardiolipin synthase (CMP-forming) (CLS)

Linked pathways:
Glycolysis via Dihydroxyacetone phosphate

Proteins:
Phosphatidate cytidylyltransferase (CdsA-RA, B6IDT4); BcDNA.GH07066 (mino, Q9Y137); 1-acyl-sn-glycerol-3-phosphate acyltransferase (Agpat1, Q9VYJ4); Glycerol-3-phosphate dehydrogenase [NAD(+)], cytoplasmic (Gpdh, Q9VML0); CDP-diacylglycerol--glycerol-3-phosphate 3-phosphatidyltransferase (PL D, Q9VE36); Phosphatidylglycerophosphatase and protein-tyrosine phosphatase 1 (PTPMT1, Q9VCI6); Probable cardiolipin synthase (CMP-forming) (CLS, Q9VBN4)

Metabolites:
CDP-DG(16:0/16:1(9Z)); CDP-DG(18:2(9Z,12Z)/20:4(5Z,8Z,11Z,14Z)); CL(16:0/16:1(9Z)/18:2(9Z,12Z)/20:4(5Z,8Z,11Z,14Z)); Coenzyme A; Cytidine monophosphate; Cytidine triphosphate; Dihydroxyacetone phosphate; Glycerol 3-phosphate; Hydrogen Ion; LPA(16:0/0:0); NAD; NADH; PA(16:0/16:1(9Z)); PG(16:0/16:1(9Z)); PGP(16:0/16:1(9Z)); Palmitoleyl-CoA; Palmityl-CoA; Phosphate; Pyrophosphate; Water

Summary:
Cardiolipin (CL) is an important component of the inner mitochondrial membrane where it constitutes about 20% of the total lipid composition. It is essential for the optimal function of numerous enzymes that are involved in mitochondrial energy metabolism (Wikipedia). Cardiolipin biosynthesis occurs mainly in the mitochondria, but there also exists an alternative synthesis route for CDP-diacylglycerol that takes place in the endoplasmic reticulum. This second route may supplement this pathway. All membrane-localized enzymes are coloured dark green in the image. First, dihydroxyacetone phosphate (or glycerone phosphate) from glycolysis is used by the cytosolic enzyme glycerol-3-phosphate dehydrogenase [NAD(+)] to synthesize sn-glycerol 3-phosphate. Second, the mitochondrial outer membrane enzyme glycerol-3-phosphate acyltransferase esterifies an acyl-group to the sn-1 position of sn-glycerol 3-phosphate to form 1-acyl-sn-glycerol 3-phosphate (lysophosphatidic acid or LPA). Third, the enzyme 1-acyl-sn-glycerol-3-phosphate acyltransferase converts LPA into phosphatidic acid (PA or 1,2-diacyl-sn-glycerol 3-phosphate) by esterifying an acyl-group to the sn-2 position of the glycerol backbone. PA is then transferred to the inner mitochondrial membrane to continue cardiolipin synthesis. Fourth, magnesium-dependent phosphatidate cytidylyltransferase catalyzes the conversion of PA into CDP-diacylglycerol. Fifth, CDP-diacylglycerol--glycerol-3-phosphate 3-phosphatidyltransferase synthesizes phosphatidylglycerophosphate (PGP). Sixth, phosphatidylglycerophosphatase and protein-tyrosine phosphatase dephosphorylates PGP to form phosphatidylglycerol (PG). Last, cardiolipin synthase catalyzes the synthesis of cardiolipin by transferring a phosphatidyl group from a second CDP-diacylglycerol to PG. It requires a divalent metal cation cofactor.